Amino Acid Metabolism in an organism or community that the file does not name
Subsystem of SRR9205688.asm1 (Gibbons-Lab/2021_microbiome_course_data), a genome-scale metabolic model of an organism or community that the file does not name. It holds 31 reactions and 20 genes.
The model file names no subsystems; reactions are grouped by the subsystem or pathway that their identifiers have in BiGG, VMH, KEGG or MetaCyc, so a group may be only a fragment of its pathway.

1. 2-Acetolactate methylmutase (2ACLMM)
   (S)-2-Acetolactate → 2-Oxo-3-hydroxyisovalerate  (cytosol)
   Genes: k141_60_28

2. (R)-2,3-Dihydroxy-3-methylbutanoate:NADP+ oxidoreductase (KARA4)
   (R)-2,3-Dihydroxy-3-methylbutanoate + NADP+ ⇌ 2-Oxo-3-hydroxyisovalerate + H+ + NADPH  (cytosol)
   Genes: k141_60_28

3. 2 methylbutanal dehydrogenase acid forming (2MBALDH)
   2 methylbutyraldehyde + H2O + NAD+ ⇌ 2 methyl butanoic acid + 2 H+ + NADH  (cytosol)

4. Acetolactate synthase (ACLS_b), EC 2.2.1.6
   (S)-2-Acetolactate + Thiamine diphosphate ⇌ Hydroxy ethyl Thiamin diphosphate + Pyruvate  (cytosol)
   Genes: k141_60_30

5. O3-Acetyl-L-serine acetate-lyase (adding hydrogen sulfide) (ACSERHS)
   O-Acetyl-L-serine + Reduced thioredoxin + Thiosulfate → Acetate + L-Cysteine + Sulfite + Oxidized thioredoxin + H+  (cytosol)
   Genes: k141_37_103

6. L-alanine dehydrogenase (ALAD_L), EC 1.4.1.1
   L-Alanine + H2O + NAD+ → H+ + NADH + Ammonium + Pyruvate  (cytosol)
   Genes: k141_14_60

7. Aspartate-semialdehyde dehydrogenase (ASAD_1)
   4-Phospho-L-aspartate + NADPH + H+ ⇌ L-Aspartate 4-semialdehyde + NADP+ + Phosphate  (cytosol)
   Genes: k141_23_421

8. Carboxyspermidine dehydrogenase (CSPMDDH), EC 1.5.1.43
   L-Aspartate 4-semialdehyde + H+ + NADPH + Putrescine → Carboxyspermidine + H2O + NADP+  (cytosol)
   Genes: k141_59_8

9. Carboxynorspermidine decarboxylase (CSPMDDC), EC 4.1.1.96
   Carboxyspermidine + H+ → CO2 + Spermidine  (cytosol)
   Genes: k141_59_10

10. Carbamoyl-phosphate synthase (glutamine-hydrolysing) (CBPS_1)
   2 ATP + L-Glutamine + H2O + Bicarbonate → 2 ADP + Carbamoyl phosphate + L-Glutamate + 2 H+ + Phosphate  (cytosol)
   Genes: k141_37_182 and k141_37_183

11. Chorismate synthase (CHORS_1)
   5-O-(1-Carboxyvinyl)-3-phosphoshikimate → Chorismate + Phosphate  (cytosol)
   Genes: k141_25_17

12. Homocitrate synthase (HCITS)
   Acetyl-CoA + 2-Oxoglutarate + H2O + 2 H+ → CoA + 2 Hydroxybutane 1 2 4 tricarboxylate C7H7O7  (cytosol)
   Genes: k141_60_38

13. Homoserine kinase (HSK_2)
   ATP + L-Homoserine → ADP + O-Phospho-L-homoserine + H+  (cytosol)
   Genes: k141_60_32

14. 3-isopropylmalate dehydrogenase (IPMD_1)
   3-Carboxy-2-hydroxy-4-methylpentanoate + NAD+ → (2S)-2-isopropyl-3-oxosuccinate + H+ + NADH  (cytosol)
   Genes: k141_60_34

15. (2S)-2-isopropyl-3-oxosuccinate decarboxylation (spontaneous) (IPMD2)
   (2S)-2-isopropyl-3-oxosuccinate + H+ → 4-Methyl-2-oxopentanoate + CO2  (cytosol)

16. L-Aspartate 2-oxoglutarate aminotransferase (LASP2OA)
   L-Arogenate + Oxaloacetate ⇌ L-Aspartate + Prephenate + H+  (cytosol)
   Genes: k141_44_30

17. Argininosuccinate synthase, reversible (ARGSS2)
   L-Aspartate + ATP + L-Citrulline → AMP + N(omega)-(L-Arginino)succinate + Diphosphate + H+  (cytosol)
   Genes: k141_46_160

18. L-Histidinol NAD oxidoreductase (LHISO)
   L-Histidinol + NAD+ → H+ + L-Histidinal + NADH  (cytosol)
   Genes: k141_44_29

19. L-Histidinal NAD oxidoreductase (LHIST)
   H2O + L-Histidinal + NAD+ → 2 H+ + L-Histidine + NADH  (cytosol)
   Genes: k141_44_29

20. Ornithine cyclodeaminase (ORNCD_2)
   Ornithine → Ammonium + L-Proline  (cytosol)
   Genes: k141_46_151

21. Pyridoxal-5-phosphate synthase (PLPS_1)
   Glyceraldehyde 3-phosphate + L-Glutamine + D-Ribulose 5-phosphate → L-Glutamate + 3 H2O + H+ + Phosphate + Pyridoxal 5'-phosphate  (cytosol)

22. Phosphoribosyl-ATP pyrophosphatase (PRATPP_1)
   H2O + 1-(5-Phosphoribosyl)-ATP → Diphosphate + 1-(5-Phosphoribosyl)-AMP + H+  (cytosol)
   Genes: k141_44_35

23. 2 oxobutanoyl coa phosphotransacetylation (PTAILE)
   2-Methylbutanoyl-CoA + Phosphate → 2 methylbutanoyl p + CoA  (cytosol)

24. 2 methylbutanoyl p acyl kinase (ACKILE)
   2 methylbutanoyl p + ADP → 2 methyl butanoic acid + ATP  (cytosol)
   Genes: k141_25_61

25. Isovaleryl coa phosphotransacetylation (PTALEU)
   Isovaleryl-CoA + Phosphate → CoA + Isovaleryl phosphate  (cytosol)

26. Isovaleryl p acyl kinase (ACKLEU)
   ADP + Isovaleryl phosphate → 3 methylbutanoic acid + ATP  (cytosol)
   Genes: k141_25_61

27. Isobutyryl phosphotransacetylase (PTAVAL)
   Isobutyryl-CoA + Phosphate → CoA + Isobutyryl phosphate  (cytosol)

28. Isobutyryl p acyl kinase (ACKVAL)
   ADP + Isobutyryl phosphate → 2 methylpropanoic acid + ATP  (cytosol)
   Genes: k141_25_61

29. 2 methylpropanoic acid transport H symport (2MPAt6)
   2 methylpropanoic acid [cytosol] + H+ [cytosol] ⇌ 2 methylpropanoic acid [extracellular space] + H+ [extracellular space]

30. Phospho-threonine phosphatase (PTHRP)
   H2O + L-Threonine O-3-phosphate ⇌ Phosphate + L-Threonine  (cytosol)

31. Shikimate kinase (SHKK_1)
   ATP + Shikimate → ADP + Shikimate 5-phosphate + H+  (cytosol)
   Genes: k141_44_174